Cardiolipin Biosynthesis CL(a-13:0/i-22:0/a-21:0/i-20:0)[rac] (PW559211)

Organism: Mus musculus
Category: Metabolic
Propagated by homology from PW511689

Description:
Cardiolipin (CL) is an important component of the inner mitochondrial membrane where it constitutes about 20% of the total lipid composition. It is essential for the optimal function of numerous enzymes that are involved in mitochondrial energy metabolism (Wikipedia). Cardiolipin biosynthesis occurs mainly in the mitochondria, but there also exists an alternative synthesis route for CDP-diacylglycerol that takes place in the endoplasmic reticulum. This second route may supplement this pathway. All membrane-localized enzymes are coloured dark green in the image. First, dihydroxyacetone phosphate (or glycerone phosphate) from glycolysis is used by the cytosolic enzyme glycerol-3-phosphate dehydrogenase [NAD(+)] to synthesize sn-glycerol 3-phosphate. Second, the mitochondrial outer membrane enzyme glycerol-3-phosphate acyltransferase esterifies an acyl-group to the sn-1 position of sn-glycerol 3-phosphate to form 1-acyl-sn-glycerol 3-phosphate (lysophosphatidic acid or LPA). Third, the enzyme 1-acyl-sn-glycerol-3-phosphate acyltransferase converts LPA into phosphatidic acid (PA or 1,2-diacyl-sn-glycerol 3-phosphate) by esterifying an acyl-group to the sn-2 position of the glycerol backbone. PA is then transferred to the inner mitochondrial membrane to continue cardiolipin synthesis. Fourth, magnesium-dependent phosphatidate cytidylyltransferase catalyzes the conversion of PA into CDP-diacylglycerol. Fifth, CDP-diacylglycerol--glycerol-3-phosphate 3-phosphatidyltransferase synthesizes phosphatidylglycerophosphate (PGP). Sixth, phosphatidylglycerophosphatase and protein-tyrosine phosphatase dephosphorylates PGP to form phosphatidylglycerol (PG). Last, cardiolipin synthase catalyzes the synthesis of cardiolipin by transferring a phosphatidyl group from a second CDP-diacylglycerol to PG. It requires a divalent metal cation cofactor.

Reactions among these elements:
1. Dihydroxyacetone phosphate + NADH => Glycerol 3-phosphate + NAD; catalysed by Glycerol-3-phosphate dehydrogenase [NAD(+)], cytoplasmic (Gpd1)
2. Anteisotridecanoyl-CoA + Glycerol 3-phosphate => Coenzyme A + LysoPA(a-13:0/0:0); catalysed by Glycerol-3-phosphate acyltransferase
3. LysoPA(a-13:0/0:0) + Isodocosanoyl-CoA => PA(a-13:0/i-22:0) + Coenzyme A; catalysed by 1-Acyl-sn-glycerol-3-phosphate acyltransferase epsilon
4. Cytidine triphosphate + PA(a-13:0/i-22:0) => Pyrophosphate + CDP-DG(a-13:0/i-22:0); catalysed by Phosphatidate cytidylyltransferase 2
5. CDP-DG(a-13:0/i-22:0) + Glycerol 3-phosphate => PGP(a-13:0/i-22:0) + Cytidine monophosphate; catalysed by CDP-diacylglycerol--glycerol-3-phosphate 3-phosphatidyltransferase, mitochondrial

Proteins:
Glycerol-3-phosphate dehydrogenase [NAD(+)], cytoplasmic (Gpd1, P13707); Glycerol-3-phosphate dehydrogenase [NAD(+)], cytoplasmic (Gpd1, Q5DTS5); 1-Acyl-sn-glycerol-3-phosphate acyltransferase epsilon (Agpat5, Q9D1E8); 1-acyl-sn-glycerol-3-phosphate acyltransferase epsilon (Agpat5, Q8CGN6); Phosphatidate cytidylyltransferase 2 (Cds2, Q99L43); Phosphatidate cytidylyltransferase 2 (Cds2, Q6NSU1); CDP-diacylglycerol--glycerol-3-phosphate 3-phosphatidyltransferase, mitochondrial (Pgs1, Q8BHF7); CDP-diacylglycerol--glycerol-3-phosphate 3-phosphatidyltransferase, mitochondrial (Pgs1, Q8R4R7); Phosphatidylglycerophosphatase and protein-tyrosine phosphatase 1 (Ptpmt1, Q66GT5); Phosphatidylglycerophosphatase and protein-tyrosine phosphatase 1 (Ptpmt1, Q9D622); Glycerol-3-phosphate acyltransferase; Cardiolipin synthase

Genes in the diagram:
Gpam, Crls1

Metabolites:
Anteisotridecanoyl-CoA; CDP-DG(a-13:0/i-22:0); CDP-DG(a-21:0/i-20:0); Coenzyme A; Cytidine monophosphate; Cytidine triphosphate; Dihydroxyacetone phosphate; Glycerol 3-phosphate; Hydrogen Ion; Isodocosanoyl-CoA; LysoPA(a-13:0/0:0); NAD; NADH; PA(a-13:0/i-22:0); PG(16:0/16:0); PGP(a-13:0/i-22:0); Phosphate; Pyrophosphate; Water